L-tryptophan degradation VI (via tryptamine) in Megasphaera sp. MJR8396C
Subsystem of 2775506928_genes (wtscott31/megasphaera-mjr8396c-gem), a genome-scale metabolic model of Megasphaera sp. MJR8396C. It holds 18 reactions and 2 genes.

1. Tryptamine:oxygen oxidoreductase(deaminating)(flavin-containing) (rxn01564_c0), EC 1.4.3.4
   H2O + O2 + Tryptamine -> H2O2 + NH3 + Indoleacetaldehyde  (cytosol)
   Genes: 2776382878 or 2776383228

2. Tyramine:oxygen oxidoreductase(deaminating)(flavin-containing) (rxn01715_c0), EC 1.4.3.4
   H2O + O2 + Tyramine -> H2O2 + NH3 + 4-Hydroxyphenylacetaldehyde  (cytosol)
   Genes: 2776382878 or 2776383228

3. Aminoacetone:oxygen oxidoreductase(deaminating)(flavin-containing) (rxn01833_c0), EC 1.4.3.4
   H2O + O2 + Aminoacetone -> H2O2 + NH3 + 2-Oxopropanal  (cytosol)
   Genes: 2776382878 or 2776383228

4. 4-[(1R)-2-Amino-1-hydroxyethyl]-1,2-benzenediol:oxygen oxidoreductase(deaminating)(flavin-containing) (rxn01836_c0), EC 1.4.3.4
   H2O + O2 + Arterenol -> H2O2 + NH3 + 3,4-Dihydroxymandelaldehyde  (cytosol)
   Genes: 2776382878 or 2776383228

5. Phenethylamine:oxygen oxidoreductase (deaminating) (rxn01903_c0), EC 1.4.3.4
   H2O + O2 + Phenethylamine -> H2O2 + NH3 + alpha-Tolualdehyde  (cytosol)
   Genes: 2776382878 or 2776383228

6. 5-Hydroxytryptamine:oxygen oxidoreductase(deaminating)(flavin-containing) (rxn02081_c0), EC 1.4.3.4
   H2O + O2 + Serotonin -> H2O2 + NH3 + 5-Hydroxyindoleacetaldehyde  (cytosol)
   Genes: 2776382878 or 2776383228

7. 4-[(1R)-1-Hydroxy-2-(methylamino)ethyl]-1,2-benzenediol:oxygen oxidoreductase(deaminating)(flavin-containing) (rxn02087_c0), EC 1.4.3.4
   H2O + O2 + L-Adrenaline -> H2O2 + 3,4-Dihydroxymandelaldehyde + Methanamine  (cytosol)
   Genes: 2776382878 or 2776383228

8. N-Acetylputrescine:oxygen oxidoreductase(deaminating)(flavin-containing) (rxn02826_c0), EC 1.4.3.4
   H2O + O2 + N-Acetylputrescine -> H2O2 + NH3 + N4-Acetylaminobutanal  (cytosol)
   Genes: 2776382878 or 2776383228

9. 4-(2-Aminoethyl)-1,2-benzenediol:oxygen oxidoreductase(deaminating)(flavin-containing) (rxn02993_c0), EC 1.4.3.4
   H2O + O2 + Dopamine -> H2O2 + NH3 + Protocatechuatealdehyde  (cytosol)
   Genes: 2776382878 or 2776383228

10. N-Methylhistamine:oxygen oxidoreductase (deaminating) (copper-containing) (rxn03195_c0), EC 1.4.3.4
   H2O + O2 + 3-Methylhistamine -> H2O2 + NH3 + Methylimidazoleacetaldehyde  (cytosol)
   Genes: 2776382878 or 2776383228

11. 3-Methoxytyramine:oxygen oxidoreductase (deaminating) (copper-containing) (rxn03342_c0), EC 1.4.3.4
   H2O + O2 + 3-Methoxytyramine -> H2O2 + NH3 + 3-Methoxy-4-hydroxyphenylacetaldehyde  (cytosol)
   Genes: 2776382878 or 2776383228

12. L-Normetanephrine:oxygen oxidoreductase (deaminating) (copper-containing) (rxn03345_c0), EC 1.4.3.4
   H2O + O2 + L-Normetanephrine -> H2O2 + NH3 + 3-Methoxy-4-hydroxyphenylglycolaldehyde  (cytosol)
   Genes: 2776382878 or 2776383228

13. L-Metanephrine:oxygen oxidoreductase (deaminating) (flavin-containing) (rxn03346_c0), EC 1.4.3.4
   H2O + O2 + L-Metanephrine -> H2O2 + Methanamine + 3-Methoxy-4-hydroxyphenylglycolaldehyde  (cytosol)
   Genes: 2776382878 or 2776383228

14. 3-Hydroxykynurenamine:oxygen oxidoreductase(deaminating)(flavin-containing) (rxn03358_c0), EC 1.4.3.4
   O2 + 3-Hydroxykynurenamine -> H2O2 + NH3 + Quinoline-4,8-diol  (cytosol)
   Genes: 2776382878 or 2776383228

15. 5-Hydroxykynurenamine:oxygen oxidoreductase(deaminating)(flavin-containing) (rxn03359_c0), EC 1.4.3.4
   O2 + 5-Hydroxykynurenamine -> H2O2 + NH3 + Quinoline-4,6-diol  (cytosol)
   Genes: 2776382878 or 2776383228

16. didemethylcitalopram:oxygen oxidoreductase(deaminating)(flavin-containing) (rxn11875_c0), EC 1.4.3.4
   H2O + O2 + Didemethylcitalopram -> H2O2 + NH3 + Citalopram aldehyde  (cytosol)
   Genes: 2776382878 or 2776383228

17. Citalopram:oxygen oxidoreductase(deaminating)(flavin-containing) (rxn12038_c0), EC 1.4.3.4
   H2O + O2 + Citalopram -> H2O2 + Citalopram aldehyde + (CH3)2NH  (cytosol)
   Genes: 2776382878 or 2776383228

18. Demethylcitalopram:oxygen oxidoreductase(deaminating)(flavin-containing) (rxn12039_c0), EC 1.4.3.4
   H2O + O2 + Demethylcitalopram -> H2O2 + Methanamine + Citalopram aldehyde  (cytosol)
   Genes: 2776382878 or 2776383228